Transport in Homo sapiens (part 49 of 100)
Subsystem of EC_HMR (SysBioChalmers/EnzymeConstrained_humanModels), a genome-scale metabolic model of Homo sapiens. It holds 22879 reactions.
The model file names no subsystems; reactions are grouped by the subsystem or pathway that their identifiers have in BiGG, VMH, KEGG or MetaCyc, so a group may be only a fragment of its pathway.

- 8.59044e-07 prot_P38571 [peroxisome] + pmet_HMR_3717 [endoplasmic reticulum] → cholesterol [endoplasmic reticulum] + nervonic acid [endoplasmic reticulum]. (No1), no gene assigned.
- 0.000252525 prot_P19835 [peroxisome] + pmet_HMR_3717 [endoplasmic reticulum] → cholesterol [endoplasmic reticulum] + nervonic acid [endoplasmic reticulum]. (No2), no gene assigned.
- 8.59044e-07 prot_P38571 [peroxisome] + pmet_HMR_3718 [endoplasmic reticulum] → cerotic acid [endoplasmic reticulum] + cholesterol [endoplasmic reticulum]. (No1), no gene assigned.
- 0.000252525 prot_P19835 [peroxisome] + pmet_HMR_3718 [endoplasmic reticulum] → cerotic acid [endoplasmic reticulum] + cholesterol [endoplasmic reticulum]. (No2), no gene assigned.
- 8.59044e-07 prot_P38571 [peroxisome] + pmet_HMR_3719 [endoplasmic reticulum] → cholesterol [endoplasmic reticulum] + ximenic acid [endoplasmic reticulum]. (No1), no gene assigned.
- 0.000252525 prot_P19835 [peroxisome] + pmet_HMR_3719 [endoplasmic reticulum] → cholesterol [endoplasmic reticulum] + ximenic acid [endoplasmic reticulum]. (No2), no gene assigned.
- 8.59044e-07 prot_P38571 [peroxisome] + pmet_HMR_3720 [endoplasmic reticulum] → cholesterol [endoplasmic reticulum] + linolenate [endoplasmic reticulum]. (No1), no gene assigned.
- 0.000252525 prot_P19835 [peroxisome] + pmet_HMR_3720 [endoplasmic reticulum] → cholesterol [endoplasmic reticulum] + linolenate [endoplasmic reticulum]. (No2), no gene assigned.
- 8.59044e-07 prot_P38571 [peroxisome] + pmet_HMR_3721 [endoplasmic reticulum] → cholesterol [endoplasmic reticulum] + stearidonic acid [endoplasmic reticulum]. (No1), no gene assigned.
- 0.000252525 prot_P19835 [peroxisome] + pmet_HMR_3721 [endoplasmic reticulum] → cholesterol [endoplasmic reticulum] + stearidonic acid [endoplasmic reticulum]. (No2), no gene assigned.
- 8.59044e-07 prot_P38571 [peroxisome] + pmet_HMR_3722 [endoplasmic reticulum] → cholesterol [endoplasmic reticulum] + omega-3-arachidonic acid [endoplasmic reticulum]. (No1), no gene assigned.
- 0.000252525 prot_P19835 [peroxisome] + pmet_HMR_3722 [endoplasmic reticulum] → cholesterol [endoplasmic reticulum] + omega-3-arachidonic acid [endoplasmic reticulum]. (No2), no gene assigned.
- 8.59044e-07 prot_P38571 [peroxisome] + pmet_HMR_3723 [endoplasmic reticulum] → cholesterol [endoplasmic reticulum] + EPA [endoplasmic reticulum]. (No1), no gene assigned.
- 0.000252525 prot_P19835 [peroxisome] + pmet_HMR_3723 [endoplasmic reticulum] → cholesterol [endoplasmic reticulum] + EPA [endoplasmic reticulum]. (No2), no gene assigned.
- 8.59044e-07 prot_P38571 [peroxisome] + pmet_HMR_3724 [endoplasmic reticulum] → cholesterol [endoplasmic reticulum] + DPA [endoplasmic reticulum]. (No1), no gene assigned.
- 0.000252525 prot_P19835 [peroxisome] + pmet_HMR_3724 [endoplasmic reticulum] → cholesterol [endoplasmic reticulum] + DPA [endoplasmic reticulum]. (No2), no gene assigned.
- 8.59044e-07 prot_P38571 [peroxisome] + pmet_HMR_3725 [endoplasmic reticulum] → (9Z,12Z,15Z,18Z,21Z)-TPA [endoplasmic reticulum] + cholesterol [endoplasmic reticulum]. (No1), no gene assigned.
- 0.000252525 prot_P19835 [peroxisome] + pmet_HMR_3725 [endoplasmic reticulum] → (9Z,12Z,15Z,18Z,21Z)-TPA [endoplasmic reticulum] + cholesterol [endoplasmic reticulum]. (No2), no gene assigned.
- 8.59044e-07 prot_P38571 [peroxisome] + pmet_HMR_3726 [endoplasmic reticulum] → (6Z,9Z,12Z,15Z,18Z,21Z)-THA [endoplasmic reticulum] + cholesterol [endoplasmic reticulum]. (No1), no gene assigned.
- 0.000252525 prot_P19835 [peroxisome] + pmet_HMR_3726 [endoplasmic reticulum] → (6Z,9Z,12Z,15Z,18Z,21Z)-THA [endoplasmic reticulum] + cholesterol [endoplasmic reticulum]. (No2), no gene assigned.
- 8.59044e-07 prot_P38571 [peroxisome] + pmet_HMR_3727 [endoplasmic reticulum] → cholesterol [endoplasmic reticulum] + DHA [endoplasmic reticulum]. (No1), no gene assigned.
- 0.000252525 prot_P19835 [peroxisome] + pmet_HMR_3727 [endoplasmic reticulum] → cholesterol [endoplasmic reticulum] + DHA [endoplasmic reticulum]. (No2), no gene assigned.
- 8.59044e-07 prot_P38571 [peroxisome] + pmet_HMR_3728 [endoplasmic reticulum] → (11Z,14Z,17Z)-eicosatrienoic acid [endoplasmic reticulum] + cholesterol [endoplasmic reticulum]. (No1), no gene assigned.
- 0.000252525 prot_P19835 [peroxisome] + pmet_HMR_3728 [endoplasmic reticulum] → (11Z,14Z,17Z)-eicosatrienoic acid [endoplasmic reticulum] + cholesterol [endoplasmic reticulum]. (No2), no gene assigned.
- 8.59044e-07 prot_P38571 [peroxisome] + pmet_HMR_3729 [endoplasmic reticulum] → 13,16,19-docosatrienoic acid [endoplasmic reticulum] + cholesterol [endoplasmic reticulum]. (No1), no gene assigned.
- 0.000252525 prot_P19835 [peroxisome] + pmet_HMR_3729 [endoplasmic reticulum] → 13,16,19-docosatrienoic acid [endoplasmic reticulum] + cholesterol [endoplasmic reticulum]. (No2), no gene assigned.
- 8.59044e-07 prot_P38571 [peroxisome] + pmet_HMR_3730 [endoplasmic reticulum] → 10,13,16,19-docosatetraenoic acid [endoplasmic reticulum] + cholesterol [endoplasmic reticulum]. (No1), no gene assigned.
- 0.000252525 prot_P19835 [peroxisome] + pmet_HMR_3730 [endoplasmic reticulum] → 10,13,16,19-docosatetraenoic acid [endoplasmic reticulum] + cholesterol [endoplasmic reticulum]. (No2), no gene assigned.
- 8.59044e-07 prot_P38571 [peroxisome] + pmet_HMR_3731 [endoplasmic reticulum] → 12,15,18,21-tetracosatetraenoic acid [endoplasmic reticulum] + cholesterol [endoplasmic reticulum]. (No1), no gene assigned.
- 0.000252525 prot_P19835 [peroxisome] + pmet_HMR_3731 [endoplasmic reticulum] → 12,15,18,21-tetracosatetraenoic acid [endoplasmic reticulum] + cholesterol [endoplasmic reticulum]. (No2), no gene assigned.
- 8.59044e-07 prot_P38571 [peroxisome] + pmet_HMR_3732 [endoplasmic reticulum] → cholesterol [endoplasmic reticulum] + linoleate [endoplasmic reticulum]. (No1), no gene assigned.
- 0.000252525 prot_P19835 [peroxisome] + pmet_HMR_3732 [endoplasmic reticulum] → cholesterol [endoplasmic reticulum] + linoleate [endoplasmic reticulum]. (No2), no gene assigned.
- 8.59044e-07 prot_P38571 [peroxisome] + pmet_HMR_3733 [endoplasmic reticulum] → cholesterol [endoplasmic reticulum] + gamma-linolenate [endoplasmic reticulum]. (No1), no gene assigned.
- 0.000252525 prot_P19835 [peroxisome] + pmet_HMR_3733 [endoplasmic reticulum] → cholesterol [endoplasmic reticulum] + gamma-linolenate [endoplasmic reticulum]. (No2), no gene assigned.
- 8.59044e-07 prot_P38571 [peroxisome] + pmet_HMR_3734 [endoplasmic reticulum] → cholesterol [endoplasmic reticulum] + dihomo-gamma-linolenate [endoplasmic reticulum]. (No1), no gene assigned.
- 0.000252525 prot_P19835 [peroxisome] + pmet_HMR_3734 [endoplasmic reticulum] → cholesterol [endoplasmic reticulum] + dihomo-gamma-linolenate [endoplasmic reticulum]. (No2), no gene assigned.
- 8.59044e-07 prot_P38571 [peroxisome] + pmet_HMR_3735 [endoplasmic reticulum] → arachidonate [endoplasmic reticulum] + cholesterol [endoplasmic reticulum]. (No1), no gene assigned.
- 0.000252525 prot_P19835 [peroxisome] + pmet_HMR_3735 [endoplasmic reticulum] → arachidonate [endoplasmic reticulum] + cholesterol [endoplasmic reticulum]. (No2), no gene assigned.
- 8.59044e-07 prot_P38571 [peroxisome] + pmet_HMR_3736 [endoplasmic reticulum] → adrenic acid [endoplasmic reticulum] + cholesterol [endoplasmic reticulum]. (No1), no gene assigned.
- 0.000252525 prot_P19835 [peroxisome] + pmet_HMR_3736 [endoplasmic reticulum] → adrenic acid [endoplasmic reticulum] + cholesterol [endoplasmic reticulum]. (No2), no gene assigned.
- 8.59044e-07 prot_P38571 [peroxisome] + pmet_HMR_3737 [endoplasmic reticulum] → (9Z,12Z,15Z,18Z)-TTA [endoplasmic reticulum] + cholesterol [endoplasmic reticulum]. (No1), no gene assigned.
- 0.000252525 prot_P19835 [peroxisome] + pmet_HMR_3737 [endoplasmic reticulum] → (9Z,12Z,15Z,18Z)-TTA [endoplasmic reticulum] + cholesterol [endoplasmic reticulum]. (No2), no gene assigned.
- 8.59044e-07 prot_P38571 [peroxisome] + pmet_HMR_3738 [endoplasmic reticulum] → (6Z,9Z,12Z,15Z,18Z)-TPA [endoplasmic reticulum] + cholesterol [endoplasmic reticulum]. (No1), no gene assigned.
- 0.000252525 prot_P19835 [peroxisome] + pmet_HMR_3738 [endoplasmic reticulum] → (6Z,9Z,12Z,15Z,18Z)-TPA [endoplasmic reticulum] + cholesterol [endoplasmic reticulum]. (No2), no gene assigned.
- 8.59044e-07 prot_P38571 [peroxisome] + pmet_HMR_3739 [endoplasmic reticulum] → (4Z,7Z,10Z,13Z,16Z)-DPA [endoplasmic reticulum] + cholesterol [endoplasmic reticulum]. (No1), no gene assigned.
- 0.000252525 prot_P19835 [peroxisome] + pmet_HMR_3739 [endoplasmic reticulum] → (4Z,7Z,10Z,13Z,16Z)-DPA [endoplasmic reticulum] + cholesterol [endoplasmic reticulum]. (No2), no gene assigned.
- 8.59044e-07 prot_P38571 [peroxisome] + pmet_HMR_3740 [endoplasmic reticulum] → (11Z,14Z)-eicosadienoic acid [endoplasmic reticulum] + cholesterol [endoplasmic reticulum]. (No1), no gene assigned.
- 0.000252525 prot_P19835 [peroxisome] + pmet_HMR_3740 [endoplasmic reticulum] → (11Z,14Z)-eicosadienoic acid [endoplasmic reticulum] + cholesterol [endoplasmic reticulum]. (No2), no gene assigned.
- 8.59044e-07 prot_P38571 [peroxisome] + pmet_HMR_3741 [endoplasmic reticulum] → (13Z,16Z)-docosadienoic acid [endoplasmic reticulum] + cholesterol [endoplasmic reticulum]. (No1), no gene assigned.
- 0.000252525 prot_P19835 [peroxisome] + pmet_HMR_3741 [endoplasmic reticulum] → (13Z,16Z)-docosadienoic acid [endoplasmic reticulum] + cholesterol [endoplasmic reticulum]. (No2), no gene assigned.
- 8.59044e-07 prot_P38571 [peroxisome] + pmet_HMR_3742 [endoplasmic reticulum] → 10,13,16-docosatriynoic acid [endoplasmic reticulum] + cholesterol [endoplasmic reticulum]. (No1), no gene assigned.
- 0.000252525 prot_P19835 [peroxisome] + pmet_HMR_3742 [endoplasmic reticulum] → 10,13,16-docosatriynoic acid [endoplasmic reticulum] + cholesterol [endoplasmic reticulum]. (No2), no gene assigned.
- 1.66135e-07 prot_Q9NUN7 [peroxisome] + pmet_HMR_0716 [cytosol] → fatty acid-LD-SM pool [cytosol] + phytosphingosine [cytosol]. (No1), no gene assigned.
- pmet_HMR_0716 [cytosol] + 5.52596e-05 prot_Q13510 [peroxisome] → fatty acid-LD-SM pool [cytosol] + phytosphingosine [cytosol]. (No2), no gene assigned.
- pmet_HMR_0716 [cytosol] + 5.52596e-05 prot_Q8TDN7 [peroxisome] → fatty acid-LD-SM pool [cytosol] + phytosphingosine [cytosol]. (No3), no gene assigned.
- pmet_HMR_0716 [cytosol] + 5.52596e-05 prot_Q5QJU3 [peroxisome] → fatty acid-LD-SM pool [cytosol] + phytosphingosine [cytosol]. (No4), no gene assigned.
- pmet_HMR_0716 [cytosol] + 5.52596e-05 prot_Q9NR71 [peroxisome] → fatty acid-LD-SM pool [cytosol] + phytosphingosine [cytosol]. (No5), no gene assigned.
- 5.52596e-05 prot_Q13510 [peroxisome] + pmet_HMR_0733 [Golgi apparatus] → acyl-CoA-LD-SM pool [Golgi apparatus] + sphingosine [Golgi apparatus]. (No1), no gene assigned.
- 5.52596e-05 prot_Q8TDN7 [peroxisome] + pmet_HMR_0733 [Golgi apparatus] → acyl-CoA-LD-SM pool [Golgi apparatus] + sphingosine [Golgi apparatus]. (No2), no gene assigned.
- 5.52596e-05 prot_Q5QJU3 [peroxisome] + pmet_HMR_0733 [Golgi apparatus] → acyl-CoA-LD-SM pool [Golgi apparatus] + sphingosine [Golgi apparatus]. (No3), no gene assigned.
- 5.52596e-05 prot_Q9NR71 [peroxisome] + pmet_HMR_0733 [Golgi apparatus] → acyl-CoA-LD-SM pool [Golgi apparatus] + sphingosine [Golgi apparatus]. (No4), no gene assigned.
- pmet_HMR_0735 [Golgi apparatus] + 0.000179211 prot_Q8NHU3 [peroxisome] → 1,2-diacylglycerol-LD-TAG pool [Golgi apparatus] + SM pool [Golgi apparatus]. (No1), no gene assigned.
- H2O [Golgi apparatus] + SM pool [Golgi apparatus] + 2.17168e-06 prot_Q9NY59 [peroxisome] → ceramide pool [Golgi apparatus] + phosphocholine [Golgi apparatus]. (No1), no gene assigned.
- ceramide pool [Golgi apparatus] + UDP-galactose [Golgi apparatus] + 5.08751e-08 prot_Q16880 [peroxisome] → D-galactosyl-N-acylsphingosine [Golgi apparatus] + UDP [Golgi apparatus]. (No1), no gene assigned.
- D-galactosyl-N-acylsphingosine [Golgi apparatus] + PAPS [Golgi apparatus] + 0.000167943 prot_Q99999 [peroxisome] → PAP [Golgi apparatus] + sulfatide galactocerebroside [Golgi apparatus]. (No1), no gene assigned.
- pmet_HMR_0735 [Golgi apparatus] + 0.000179211 prot_Q86VZ5 [peroxisome] → 1,2-diacylglycerol-LD-TAG pool [Golgi apparatus] + SM pool [Golgi apparatus]. (No2), no gene assigned.
- 0.000179211 prot_Q8NHU3 [peroxisome] + pmet_HMR_0736 [cytosol] → 1,2-diacylglycerol-LD-TAG pool [cytosol] + SM pool [cytosol]. (No1), no gene assigned.
- 0.000179211 prot_Q86VZ5 [peroxisome] + pmet_HMR_0736 [cytosol] → 1,2-diacylglycerol-LD-TAG pool [cytosol] + SM pool [cytosol]. (No2), no gene assigned.
- pmet_HMR_0738 [cytosol] + 0.149283 prot_O15269 [peroxisome] → 3-dehydrosphinganine [cytosol] + CO2 [cytosol] + CoA [cytosol]. (No1), no gene assigned.
- 3-dehydrosphinganine [cytosol] + H+ [cytosol] + NADPH [cytosol] + 0.000259605 prot_Q06136 [peroxisome] → NADP+ [cytosol] + sphinganine [cytosol]. (No1), no gene assigned.
- pmet_HMR_0738 [cytosol] + 0.149283 prot_O15270 [peroxisome] → 3-dehydrosphinganine [cytosol] + CO2 [cytosol] + CoA [cytosol]. (No2), no gene assigned.
- pmet_HMR_0738 [cytosol] + 0.149283 prot_Q9NUV7 [peroxisome] → 3-dehydrosphinganine [cytosol] + CO2 [cytosol] + CoA [cytosol]. (No3), no gene assigned.
- pmet_HMR_0744 [cytosol] + 4.64359e-06 prot_Q9NRA0 [peroxisome] → ADP [cytosol] + sphinganine-1-phosphate [cytosol]. (No1), no gene assigned.
- pmet_HMR_0744 [cytosol] + 4.64359e-06 prot_P09246 [peroxisome] → ADP [cytosol] + sphinganine-1-phosphate [cytosol]. (No2), no gene assigned.
- pmet_HMR_0744 [cytosol] + 4.64359e-06 prot_Q9NYA1 [peroxisome] → ADP [cytosol] + sphinganine-1-phosphate [cytosol]. (No3), no gene assigned.
- pmet_HMR_0746 [cytosol] + 7.84683e-07 prot_O14494 [peroxisome] → Pi [cytosol] + sphinganine [cytosol]. (No1), no gene assigned.
- pmet_HMR_0746 [cytosol] + 7.84683e-07 prot_Q92539 [peroxisome] → Pi [cytosol] + sphinganine [cytosol]. (No2), no gene assigned.
- pmet_HMR_0746 [cytosol] + 7.84683e-07 prot_Q14693 [peroxisome] → Pi [cytosol] + sphinganine [cytosol]. (No3), no gene assigned.
- pmet_HMR_0746 [cytosol] + 7.84683e-07 prot_Q9BQK8 [peroxisome] → Pi [cytosol] + sphinganine [cytosol]. (No4), no gene assigned.
- pmet_HMR_0746 [cytosol] + 7.84683e-07 prot_O43688 [peroxisome] → Pi [cytosol] + sphinganine [cytosol]. (No5), no gene assigned.
- pmet_HMR_0746 [cytosol] + 7.84683e-07 prot_O14495 [peroxisome] → Pi [cytosol] + sphinganine [cytosol]. (No6), no gene assigned.
- pmet_HMR_0750 [cytosol] + 7.01459e-06 prot_Q9HA82 [peroxisome] → CoA [cytosol] + dihydroceramide pool [cytosol]. (No1), no gene assigned.
- dihydroceramide pool [cytosol] + H+ [cytosol] + NADPH [cytosol] + O2 [cytosol] + 0.000793651 prot_Q6QHC5 [peroxisome] → H2O [cytosol] + NADP+ [cytosol] + phytoceramide pool [cytosol]. (No1), no gene assigned.
- dihydroceramide pool [cytosol] + NADP+ [cytosol] + 0.000793651 prot_O15121 [peroxisome] → ceramide pool [cytosol] + H+ [cytosol] + NADPH [cytosol]. (No1), no gene assigned.
- ATP [cytosol] + ceramide pool [cytosol] + 0.000219056 prot_Q8TCT0 [peroxisome] → ADP [cytosol] + ceramide-1P pool [cytosol]. (No1), no gene assigned.
- dihydroceramide pool [cytosol] + FAD [cytosol] + 0.000793651 prot_O15121 [peroxisome] → ceramide pool [cytosol] + FADH2 [cytosol]. (No1), no gene assigned.
- pmet_HMR_0750 [cytosol] + 7.01459e-06 prot_Q8N5B7 [peroxisome] → CoA [cytosol] + dihydroceramide pool [cytosol]. (No2), no gene assigned.
- pmet_HMR_0750 [cytosol] + 7.01459e-06 prot_Q96G23 [peroxisome] → CoA [cytosol] + dihydroceramide pool [cytosol]. (No3), no gene assigned.
- pmet_HMR_0750 [cytosol] + 7.01459e-06 prot_Q8IU89 [peroxisome] → CoA [cytosol] + dihydroceramide pool [cytosol]. (No4), no gene assigned.
- pmet_HMR_0750 [cytosol] + 7.01459e-06 prot_Q6ZMG9 [peroxisome] → CoA [cytosol] + dihydroceramide pool [cytosol]. (No5), no gene assigned.
- pmet_HMR_0750 [cytosol] + 7.01459e-06 prot_P27544 [peroxisome] → CoA [cytosol] + dihydroceramide pool [cytosol]. (No6), no gene assigned.
- 1.66135e-07 prot_Q9NUN7 [peroxisome] + pmet_HMR_0753 [cytosol] → fatty acid-LD-SM pool [cytosol] + sphinganine [cytosol]. (No1), no gene assigned.
- 5.52596e-05 prot_Q13510 [peroxisome] + pmet_HMR_0753 [cytosol] → fatty acid-LD-SM pool [cytosol] + sphinganine [cytosol]. (No2), no gene assigned.
- 5.52596e-05 prot_Q8TDN7 [peroxisome] + pmet_HMR_0753 [cytosol] → fatty acid-LD-SM pool [cytosol] + sphinganine [cytosol]. (No3), no gene assigned.
- 5.52596e-05 prot_Q5QJU3 [peroxisome] + pmet_HMR_0753 [cytosol] → fatty acid-LD-SM pool [cytosol] + sphinganine [cytosol]. (No4), no gene assigned.
- 5.52596e-05 prot_Q9NR71 [peroxisome] + pmet_HMR_0753 [cytosol] → fatty acid-LD-SM pool [cytosol] + sphinganine [cytosol]. (No5), no gene assigned.
- pmet_HMR_0754 [cytosol] + 0.000793651 prot_O15121 [peroxisome] → ceramide pool [cytosol] + 2 H2O [cytosol] + NADP+ [cytosol]. (No1), no gene assigned.
- 0.000793651 prot_Q6QHC5 [peroxisome] + pmet_HMR_0754 [cytosol] → ceramide pool [cytosol] + 2 H2O [cytosol] + NADP+ [cytosol]. (No2), no gene assigned.
- 7.01459e-06 prot_Q9HA82 [peroxisome] + pmet_HMR_0758 [cytosol] → acyl-CoA-LD-SM pool [cytosol] + sphingosine [cytosol]. (No1), no gene assigned.
- 7.01459e-06 prot_Q8N5B7 [peroxisome] + pmet_HMR_0758 [cytosol] → acyl-CoA-LD-SM pool [cytosol] + sphingosine [cytosol]. (No2), no gene assigned.
- 7.01459e-06 prot_Q96G23 [peroxisome] + pmet_HMR_0758 [cytosol] → acyl-CoA-LD-SM pool [cytosol] + sphingosine [cytosol]. (No3), no gene assigned.
- 7.01459e-06 prot_Q8IU89 [peroxisome] + pmet_HMR_0758 [cytosol] → acyl-CoA-LD-SM pool [cytosol] + sphingosine [cytosol]. (No4), no gene assigned.
- 7.01459e-06 prot_Q6ZMG9 [peroxisome] + pmet_HMR_0758 [cytosol] → acyl-CoA-LD-SM pool [cytosol] + sphingosine [cytosol]. (No5), no gene assigned.
- 7.01459e-06 prot_P27544 [peroxisome] + pmet_HMR_0758 [cytosol] → acyl-CoA-LD-SM pool [cytosol] + sphingosine [cytosol]. (No6), no gene assigned.
- pmet_HMR_0762 [cytosol] + 7.93651e-06 prot_Q9HCG7 [peroxisome] → ceramide pool [cytosol] + glucose [cytosol]. (No1), no gene assigned.
- pmet_HMR_0762 [cytosol] + 7.93651e-06 prot_P04062 [peroxisome] → ceramide pool [cytosol] + glucose [cytosol]. (No2), no gene assigned.
- pmet_HMR_0762 [cytosol] + 1.57828e-05 prot_Q9H227 [peroxisome] → ceramide pool [cytosol] + glucose [cytosol]. (No3), no gene assigned.
- pmet_HMR_0765 [endoplasmic reticulum] + 5.08751e-08 prot_Q68CQ7 [peroxisome] → LacCer pool [endoplasmic reticulum] + UDP [endoplasmic reticulum]. (No1), no gene assigned.
- pmet_HMR_0765 [endoplasmic reticulum] + 5.08751e-08 prot_Q9UBV7 [peroxisome] → LacCer pool [endoplasmic reticulum] + UDP [endoplasmic reticulum]. (No2), no gene assigned.
- pmet_HMR_0765 [endoplasmic reticulum] + 5.08751e-08 prot_Q9NUD9 [peroxisome] → LacCer pool [endoplasmic reticulum] + UDP [endoplasmic reticulum]. (No3), no gene assigned.
- pmet_HMR_0765 [endoplasmic reticulum] + 5.08751e-08 prot_Q92521 [peroxisome] → LacCer pool [endoplasmic reticulum] + UDP [endoplasmic reticulum]. (No4), no gene assigned.
- pmet_HMR_0765 [endoplasmic reticulum] + 5.08751e-08 prot_Q8WZA1 [peroxisome] → LacCer pool [endoplasmic reticulum] + UDP [endoplasmic reticulum]. (No5), no gene assigned.
- 5.08751e-08 prot_P15291 [peroxisome] + pmet_HMR_0765 [endoplasmic reticulum] → LacCer pool [endoplasmic reticulum] + UDP [endoplasmic reticulum]. (No6), no gene assigned.
- pmet_HMR_0765 [endoplasmic reticulum] + 5.08751e-08 prot_Q9NYU1 [peroxisome] → LacCer pool [endoplasmic reticulum] + UDP [endoplasmic reticulum]. (No7), no gene assigned.
- 5.08751e-08 prot_Q7Z4T8 [peroxisome] + pmet_HMR_0765 [endoplasmic reticulum] → LacCer pool [endoplasmic reticulum] + UDP [endoplasmic reticulum]. (No8), no gene assigned.
- 5.08751e-08 prot_Q86SF2 [peroxisome] + pmet_HMR_0765 [endoplasmic reticulum] → LacCer pool [endoplasmic reticulum] + UDP [endoplasmic reticulum]. (No9), no gene assigned.
- 5.08751e-08 prot_O60909 [peroxisome] + pmet_HMR_0765 [endoplasmic reticulum] → LacCer pool [endoplasmic reticulum] + UDP [endoplasmic reticulum]. (No10), no gene assigned.
- 5.08751e-08 prot_Q9UNA3 [peroxisome] + pmet_HMR_0765 [endoplasmic reticulum] → LacCer pool [endoplasmic reticulum] + UDP [endoplasmic reticulum]. (No11), no gene assigned.
- pmet_HMR_0765 [endoplasmic reticulum] + 0.00328763 prot_Q9UBX8 [peroxisome] → LacCer pool [endoplasmic reticulum] + UDP [endoplasmic reticulum]. (No12), no gene assigned.
- pmet_HMR_0765 [endoplasmic reticulum] + 5.08751e-08 prot_Q86VD9 [peroxisome] → LacCer pool [endoplasmic reticulum] + UDP [endoplasmic reticulum]. (No13), no gene assigned.
- pmet_HMR_0765 [endoplasmic reticulum] + 5.08751e-08 prot_Q9H1C3 [peroxisome] → LacCer pool [endoplasmic reticulum] + UDP [endoplasmic reticulum]. (No14), no gene assigned.
- pmet_HMR_0765 [endoplasmic reticulum] + 0.000145892 prot_O60513 [peroxisome] → LacCer pool [endoplasmic reticulum] + UDP [endoplasmic reticulum]. (No15), no gene assigned.
- pmet_HMR_0765 [endoplasmic reticulum] + 5.08751e-08 prot_Q6ZNI0 [peroxisome] → LacCer pool [endoplasmic reticulum] + UDP [endoplasmic reticulum]. (No16), no gene assigned.
- 0.000125957 prot_P46977 [peroxisome] + pmet_HMR_0765 [endoplasmic reticulum] → LacCer pool [endoplasmic reticulum] + UDP [endoplasmic reticulum]. (No17), no gene assigned.
- pmet_HMR_0765 [endoplasmic reticulum] + 5.08751e-08 prot_Q9NYU2 [peroxisome] → LacCer pool [endoplasmic reticulum] + UDP [endoplasmic reticulum]. (No18), no gene assigned.
- pmet_HMR_0765 [endoplasmic reticulum] + 5.08751e-08 prot_Q6L9W6 [peroxisome] → LacCer pool [endoplasmic reticulum] + UDP [endoplasmic reticulum]. (No19), no gene assigned.
- pmet_HMR_0765 [endoplasmic reticulum] + 5.08751e-08 prot_Q9H3S5 [peroxisome] → LacCer pool [endoplasmic reticulum] + UDP [endoplasmic reticulum]. (No20), no gene assigned.
- pmet_HMR_0765 [endoplasmic reticulum] + 0.000112007 prot_O15294 [peroxisome] → LacCer pool [endoplasmic reticulum] + UDP [endoplasmic reticulum]. (No21), no gene assigned.
- pmet_HMR_0765 [endoplasmic reticulum] + 5.08751e-08 prot_Q8N5D6 [peroxisome] → LacCer pool [endoplasmic reticulum] + UDP [endoplasmic reticulum]. (No22), no gene assigned.
- pmet_HMR_0765 [endoplasmic reticulum] + 5.08751e-08 prot_Q8NFL0 [peroxisome] → LacCer pool [endoplasmic reticulum] + UDP [endoplasmic reticulum]. (No23), no gene assigned.
- 5.08751e-08 prot_O43286 [peroxisome] + pmet_HMR_0765 [endoplasmic reticulum] → LacCer pool [endoplasmic reticulum] + UDP [endoplasmic reticulum]. (No24), no gene assigned.
- 5.08751e-08 prot_O60512 [peroxisome] + pmet_HMR_0765 [endoplasmic reticulum] → LacCer pool [endoplasmic reticulum] + UDP [endoplasmic reticulum]. (No25), no gene assigned.
- pmet_HMR_0765 [endoplasmic reticulum] + 0.000145892 prot_O43825 [peroxisome] → LacCer pool [endoplasmic reticulum] + UDP [endoplasmic reticulum]. (No26), no gene assigned.
- pmet_HMR_0765 [endoplasmic reticulum] + 5.08751e-08 prot_Q8NCR0 [peroxisome] → LacCer pool [endoplasmic reticulum] + UDP [endoplasmic reticulum]. (No27), no gene assigned.
- pmet_HMR_0765 [endoplasmic reticulum] + 0.00765228 prot_Q8NBL1 [peroxisome] → LacCer pool [endoplasmic reticulum] + UDP [endoplasmic reticulum]. (No28), no gene assigned.
- 0.000125957 prot_Q8TCJ2 [peroxisome] + pmet_HMR_0765 [endoplasmic reticulum] → LacCer pool [endoplasmic reticulum] + UDP [endoplasmic reticulum]. (No29), no gene assigned.
- pmet_HMR_0765 [endoplasmic reticulum] + 5.08751e-08 prot_Q8NHY0 [peroxisome] → LacCer pool [endoplasmic reticulum] + UDP [endoplasmic reticulum]. (No30), no gene assigned.
- pmet_HMR_0765 [endoplasmic reticulum] + 1.83211e-06 prot_Q3V5L5 [peroxisome] → LacCer pool [endoplasmic reticulum] + UDP [endoplasmic reticulum]. (No31), no gene assigned.
- pmet_HMR_0765 [endoplasmic reticulum] + 0.136166 prot_Q9NY97 [peroxisome] → LacCer pool [endoplasmic reticulum] + UDP [endoplasmic reticulum]. (No32), no gene assigned.
- pmet_HMR_0765 [endoplasmic reticulum] + 0.000145892 prot_Q9Y5Z6 [peroxisome] → LacCer pool [endoplasmic reticulum] + UDP [endoplasmic reticulum]. (No33), no gene assigned.
- pmet_HMR_0765 [endoplasmic reticulum] + 5.08751e-08 prot_Q9Y231 [peroxisome] → LacCer pool [endoplasmic reticulum] + UDP [endoplasmic reticulum]. (No34), no gene assigned.
- pmet_HMR_0765 [endoplasmic reticulum] + 5.08751e-08 prot_Q6P4F1 [peroxisome] → LacCer pool [endoplasmic reticulum] + UDP [endoplasmic reticulum]. (No35), no gene assigned.
- pmet_HMR_0765 [endoplasmic reticulum] + 5.08751e-08 prot_Q67FW5 [peroxisome] → LacCer pool [endoplasmic reticulum] + UDP [endoplasmic reticulum]. (No36), no gene assigned.
- pmet_HMR_0765 [endoplasmic reticulum] + 0.136166 prot_Q9C0J1 [peroxisome] → LacCer pool [endoplasmic reticulum] + UDP [endoplasmic reticulum]. (No37), no gene assigned.
- pmet_HMR_0765 [endoplasmic reticulum] + 0.0793432 prot_Q9BYG0 [peroxisome] → LacCer pool [endoplasmic reticulum] + UDP [endoplasmic reticulum]. (No38), no gene assigned.
- pmet_HMR_0765 [endoplasmic reticulum] + 6.29786 prot_Q9Y2A9 [peroxisome] → LacCer pool [endoplasmic reticulum] + UDP [endoplasmic reticulum]. (No39), no gene assigned.
- pmet_HMR_0765 [endoplasmic reticulum] + 5.08751e-08 prot_Q11130 [peroxisome] → LacCer pool [endoplasmic reticulum] + UDP [endoplasmic reticulum]. (No40), no gene assigned.
- pmet_HMR_0765 [endoplasmic reticulum] + 5.08751e-08 prot_Q76KP1 [peroxisome] → LacCer pool [endoplasmic reticulum] + UDP [endoplasmic reticulum]. (No41), no gene assigned.
- pmet_HMR_0765 [endoplasmic reticulum] + 5.08751e-08 prot_Q9Y2C3 [peroxisome] → LacCer pool [endoplasmic reticulum] + UDP [endoplasmic reticulum]. (No42), no gene assigned.
- pmet_HMR_0765 [endoplasmic reticulum] + 5.08751e-08 prot_Q6Y288 [peroxisome] → LacCer pool [endoplasmic reticulum] + UDP [endoplasmic reticulum]. (No43), no gene assigned.
- pmet_HMR_0765 [endoplasmic reticulum] + 5.08751e-08 prot_Q6GMV1 [peroxisome] → LacCer pool [endoplasmic reticulum] + UDP [endoplasmic reticulum]. (No44), no gene assigned.
- pmet_HMR_0765 [endoplasmic reticulum] + 5.08751e-08 prot_P22083 [peroxisome] → LacCer pool [endoplasmic reticulum] + UDP [endoplasmic reticulum]. (No45), no gene assigned.
- pmet_HMR_0765 [endoplasmic reticulum] + 5.08751e-08 prot_Q495W5 [peroxisome] → LacCer pool [endoplasmic reticulum] + UDP [endoplasmic reticulum]. (No46), no gene assigned.
- 2.23924 prot_Q6ZMB0 [peroxisome] + pmet_HMR_0765 [endoplasmic reticulum] → LacCer pool [endoplasmic reticulum] + UDP [endoplasmic reticulum]. (No47), no gene assigned.
- pmet_HMR_0765 [endoplasmic reticulum] + 5.08751e-08 prot_Q7Z4J2 [peroxisome] → LacCer pool [endoplasmic reticulum] + UDP [endoplasmic reticulum]. (No48), no gene assigned.
- pmet_HMR_0765 [endoplasmic reticulum] + 5.08751e-08 prot_A6NG13 [peroxisome] → LacCer pool [endoplasmic reticulum] + UDP [endoplasmic reticulum]. (No49), no gene assigned.
- pmet_HMR_0765 [endoplasmic reticulum] + 5.08751e-08 prot_Q6UX72 [peroxisome] → LacCer pool [endoplasmic reticulum] + UDP [endoplasmic reticulum]. (No50), no gene assigned.
- pmet_HMR_0765 [endoplasmic reticulum] + 5.08751e-08 prot_C9J202 [peroxisome] → LacCer pool [endoplasmic reticulum] + UDP [endoplasmic reticulum]. (No51), no gene assigned.
- 6.29786e-06 prot_P09848 [peroxisome] + pmet_HMR_0766 [extracellular] → H2O [extracellular] + LacCer pool [extracellular]. (No1), no gene assigned.
- 6.27038e-07 prot_Q6UWU2 [peroxisome] + pmet_HMR_0766 [extracellular] → H2O [extracellular] + LacCer pool [extracellular]. (No2), no gene assigned.
- 8.76225e-06 prot_P16278 [peroxisome] + pmet_HMR_0766 [extracellular] → H2O [extracellular] + LacCer pool [extracellular]. (No3), no gene assigned.
- 7.84683e-07 prot_O14494 [peroxisome] + pmet_HMR_0767 [cytosol] → ceramide pool [cytosol] + Pi [cytosol]. (No1), no gene assigned.
- 7.84683e-07 prot_Q92539 [peroxisome] + pmet_HMR_0767 [cytosol] → ceramide pool [cytosol] + Pi [cytosol]. (No2), no gene assigned.
- pmet_HMR_0767 [cytosol] + 7.84683e-07 prot_Q96GM1 [peroxisome] → ceramide pool [cytosol] + Pi [cytosol]. (No3), no gene assigned.
- pmet_HMR_0767 [cytosol] + 7.84683e-07 prot_Q7Z2D5 [peroxisome] → ceramide pool [cytosol] + Pi [cytosol]. (No4), no gene assigned.
- pmet_HMR_0767 [cytosol] + 7.84683e-07 prot_Q6T4P5 [peroxisome] → ceramide pool [cytosol] + Pi [cytosol]. (No5), no gene assigned.
- 7.84683e-07 prot_Q9BQK8 [peroxisome] + pmet_HMR_0767 [cytosol] → ceramide pool [cytosol] + Pi [cytosol]. (No6), no gene assigned.
- 7.84683e-07 prot_Q14693 [peroxisome] + pmet_HMR_0767 [cytosol] → ceramide pool [cytosol] + Pi [cytosol]. (No7), no gene assigned.
- 7.84683e-07 prot_O43688 [peroxisome] + pmet_HMR_0767 [cytosol] → ceramide pool [cytosol] + Pi [cytosol]. (No8), no gene assigned.
- pmet_HMR_0767 [cytosol] + 7.84683e-07 prot_Q8NEB5 [peroxisome] → ceramide pool [cytosol] + Pi [cytosol]. (No9), no gene assigned.
- 7.84683e-07 prot_O14495 [peroxisome] + pmet_HMR_0767 [cytosol] → ceramide pool [cytosol] + Pi [cytosol]. (No10), no gene assigned.
- pmet_HMR_0767 [cytosol] + 7.84683e-07 prot_Q5VZY2 [peroxisome] → ceramide pool [cytosol] + Pi [cytosol]. (No11), no gene assigned.
- 4.64359e-06 prot_Q9NRA0 [peroxisome] + pmet_HMR_0773 [cytosol] → ADP [cytosol] + sphingosine-1-phosphate [cytosol]. (No1), no gene assigned.
- sphingosine-1-phosphate [cytosol] + 2.17014e-06 prot_O95470 [peroxisome] → ethanolamine-phosphate [cytosol] + hexadecenal [cytosol]. (No1), no gene assigned.
- ethanolamine-phosphate [cytosol] + hexadecanal [cytosol] + 2.17014e-06 prot_O95470 [peroxisome] → sphinganine-1-phosphate [cytosol]. (No1), no gene assigned.
- ethanolamine-phosphate [cytosol] + H2O [cytosol] + 0.000146199 prot_Q8TBG4 [peroxisome] → acetaldehyde [cytosol] + NH3 [cytosol] + Pi [cytosol]. (No1), no gene assigned.
- ethanolamine-phosphate [cytosol] + H2O [cytosol] + 0.000122369 prot_Q8TCT1 [peroxisome] → ethanolamine [cytosol] + Pi [cytosol]. (No1), no gene assigned.
- ethanolamine-phosphate [cytosol] + SAM [cytosol] + 0.00380518 prot_Q02318 [peroxisome] → N-methylethanolamine-phosphate [cytosol] + SAH [cytosol]. (No1), no gene assigned.
- N-methylethanolamine-phosphate [cytosol] + SAM [cytosol] + 0.00380518 prot_Q02318 [peroxisome] → phosphodimethylethanolamine [cytosol] + SAH [cytosol]. (No1), no gene assigned.
- H+ [cytosol] + phosphodimethylethanolamine [cytosol] + SAM [cytosol] + 0.00380518 prot_Q02318 [peroxisome] → phosphocholine [cytosol] + SAH [cytosol]. (No1), no gene assigned.
- H2O [cytosol] + phosphocholine [cytosol] + 0.000122369 prot_Q8TCT1 [peroxisome] → choline [cytosol] + Pi [cytosol]. (No1), no gene assigned.
- 4.64359e-06 prot_P09246 [peroxisome] + pmet_HMR_0773 [cytosol] → ADP [cytosol] + sphingosine-1-phosphate [cytosol]. (No2), no gene assigned.
- 4.64359e-06 prot_Q9NYA1 [peroxisome] + pmet_HMR_0773 [cytosol] → ADP [cytosol] + sphingosine-1-phosphate [cytosol]. (No3), no gene assigned.
- 7.84683e-07 prot_O14494 [peroxisome] + pmet_HMR_0775 [cytosol] → Pi [cytosol] + sphingosine [cytosol]. (No1), no gene assigned.
- 7.84683e-07 prot_Q92539 [peroxisome] + pmet_HMR_0775 [cytosol] → Pi [cytosol] + sphingosine [cytosol]. (No2), no gene assigned.
- 7.84683e-07 prot_Q14693 [peroxisome] + pmet_HMR_0775 [cytosol] → Pi [cytosol] + sphingosine [cytosol]. (No3), no gene assigned.
- 7.84683e-07 prot_Q9BQK8 [peroxisome] + pmet_HMR_0775 [cytosol] → Pi [cytosol] + sphingosine [cytosol]. (No4), no gene assigned.
- 7.84683e-07 prot_O43688 [peroxisome] + pmet_HMR_0775 [cytosol] → Pi [cytosol] + sphingosine [cytosol]. (No5), no gene assigned.
- 7.84683e-07 prot_O14495 [peroxisome] + pmet_HMR_0775 [cytosol] → Pi [cytosol] + sphingosine [cytosol]. (No6), no gene assigned.
- H2O [extracellular] + sphingosine-1-phosphate [extracellular] + 7.84683e-07 prot_O14494 [peroxisome] → Pi [extracellular] + sphingosine [extracellular]. (No1), no gene assigned.
- pmet_HMR_0795 [cytosol] + 2.17168e-06 prot_Q9NY59 [peroxisome] → ceramide pool [cytosol] + phosphocholine [cytosol]. (No1), no gene assigned.
- pmet_HMR_0795 [cytosol] + 2.17168e-06 prot_O60906 [peroxisome] → ceramide pool [cytosol] + phosphocholine [cytosol]. (No2), no gene assigned.
- pmet_HMR_0795 [cytosol] + 2.17168e-06 prot_Q9NXE4 [peroxisome] → ceramide pool [cytosol] + phosphocholine [cytosol]. (No3), no gene assigned.
- pmet_HMR_0795 [cytosol] + 2.17168e-06 prot_P17405 [peroxisome] → ceramide pool [cytosol] + phosphocholine [cytosol]. (No4), no gene assigned.
- pmet_HMR_0795 [cytosol] + 2.17168e-06 prot_Q6UWV6 [peroxisome] → ceramide pool [cytosol] + phosphocholine [cytosol]. (No5), no gene assigned.
- glucosylceramide pool [Golgi apparatus] + UDP-galactose [Golgi apparatus] + 6.29786 prot_Q9Y2A9 [peroxisome] → LacCer pool [Golgi apparatus] + UDP [Golgi apparatus]. (No1), no gene assigned.
- LacCer pool [Golgi apparatus] + UDP-galactose [Golgi apparatus] + 2015.32 prot_Q9NPC4 [peroxisome] → globotriaosylceramide [Golgi apparatus] + UDP [Golgi apparatus]. (No1), no gene assigned.
- globotriaosylceramide [Golgi apparatus] + UDP-N-acetyl-D-galactosamine [Golgi apparatus] + 5.08751e-08 prot_O75752 [peroxisome] → globoside [Golgi apparatus] + UDP [Golgi apparatus]. (No1), no gene assigned.
- globoside [Golgi apparatus] + UDP-galactose [Golgi apparatus] + 5.08751e-08 prot_Q9Y2C3 [peroxisome] → galactosylgloboside [Golgi apparatus] + H+ [Golgi apparatus] + UDP [Golgi apparatus]. (No1), no gene assigned.
- galactosylgloboside [Golgi apparatus] + UDP-N-acetylglucosamine [Golgi apparatus] + 6.29786 prot_Q9Y2A9 [peroxisome] → glcnac-gal-globoside [Golgi apparatus] + H+ [Golgi apparatus] + UDP [Golgi apparatus]. (No1), no gene assigned.
- glcnac-gal-globoside [Golgi apparatus] + UDP-galactose [Golgi apparatus] + 6.29786 prot_Q9Y2A9 [peroxisome] → gal-glcnac-gal-globoside [Golgi apparatus] + UDP [Golgi apparatus]. (No1), no gene assigned.
- globoside [Golgi apparatus] + N-acetylgalactosamine [Golgi apparatus] + 6.29786 prot_Q9Y2A9 [peroxisome] → beta-GalNAc-globoside [Golgi apparatus] + H2O [Golgi apparatus]. (No1), no gene assigned.
- globoside [Golgi apparatus] + UDP-N-acetyl-D-galactosamine [Golgi apparatus] + 5.08751e-08 prot_Q8N5D6 [peroxisome] → alpha-GalNAc-globoside [Golgi apparatus] + UDP [Golgi apparatus]. (No1), no gene assigned.
- globotriaosylceramide [Golgi apparatus] + UDP-galactose [Golgi apparatus] + 6.29786 prot_Q9Y2A9 [peroxisome] → galthcrm heparan sulfate [Golgi apparatus] + UDP [Golgi apparatus]. (No1), no gene assigned.
- galthcrm heparan sulfate [Golgi apparatus] + UDP-galactose [Golgi apparatus] + 6.29786 prot_Q9Y2A9 [peroxisome] → galgalthcrm heparan sulfate [Golgi apparatus] + UDP [Golgi apparatus]. (No1), no gene assigned.
- galgalthcrm heparan sulfate [Golgi apparatus] + UDP-galactose [Golgi apparatus] + 6.29786 prot_Q9Y2A9 [peroxisome] → galgalgalthcrm heparan sulfate [Golgi apparatus] + UDP [Golgi apparatus]. (No1), no gene assigned.
- LacCer pool [Golgi apparatus] + UDP-N-acetyl-D-galactosamine [Golgi apparatus] + 4.29432e-08 prot_Q00973 [peroxisome] → GA2 [Golgi apparatus] + UDP [Golgi apparatus]. (No1), no gene assigned.
- GA2 [Golgi apparatus] + UDP-galactose [Golgi apparatus] + 5.08751e-08 prot_O96024 [peroxisome] → GA1 [Golgi apparatus] + UDP [Golgi apparatus]. (No1), no gene assigned.
- CMP-N-acetylneuraminate [Golgi apparatus] + GA2 [Golgi apparatus] + 0.000125957 prot_Q9UJ37 [peroxisome] → CMP [Golgi apparatus] + GM2alpha [Golgi apparatus]. (No1), no gene assigned.
- GM2alpha [Golgi apparatus] + UDP-galactose [Golgi apparatus] + 6.29786 prot_Q9Y2A9 [peroxisome] → GM1alpha [Golgi apparatus] + UDP [Golgi apparatus]. (No1), no gene assigned.
- CMP-N-acetylneuraminate [Golgi apparatus] + GM1alpha [Golgi apparatus] + 0.000125957 prot_Q9UJ37 [peroxisome] → CMP [Golgi apparatus] + GD1beta [Golgi apparatus]. (No1), no gene assigned.
- CMP-N-acetylneuraminate [Golgi apparatus] + LacCer pool [Golgi apparatus] + 0.33322 prot_Q9UNP4 [peroxisome] → CMP [Golgi apparatus] + GM3 [Golgi apparatus]. (No1), no gene assigned.
- CMP-N-acetylneuraminate [Golgi apparatus] + GM3 [Golgi apparatus] + 0.0110229 prot_Q92185 [peroxisome] → CMP [Golgi apparatus] + GD3 [Golgi apparatus]. (No1), no gene assigned.
- CMP-N-acetylneuraminate [Golgi apparatus] + GD3 [Golgi apparatus] + 0.000125957 prot_O15466 [peroxisome] → CMP [Golgi apparatus] + GT3 [Golgi apparatus]. (No1), no gene assigned.
- GT3 [Golgi apparatus] + UDP-N-acetyl-D-galactosamine [Golgi apparatus] + 4.29432e-08 prot_Q00973 [peroxisome] → GT2 [Golgi apparatus] + UDP [Golgi apparatus]. (No1), no gene assigned.
- GT2 [Golgi apparatus] + UDP-galactose [Golgi apparatus] + 5.08751e-08 prot_O96024 [peroxisome] → GT1c [Golgi apparatus] + UDP [Golgi apparatus]. (No1), no gene assigned.
- CMP-N-acetylneuraminate [Golgi apparatus] + GT1c [Golgi apparatus] + 0.000125957 prot_Q9UJ37 [peroxisome] → CMP [Golgi apparatus] + GQ1c [Golgi apparatus]. (No1), no gene assigned.
- CMP-N-acetylneuraminate [Golgi apparatus] + GQ1c [Golgi apparatus] + 0.000125957 prot_Q9UJ37 [peroxisome] → CMP [Golgi apparatus] + GP1c [Golgi apparatus]. (No1), no gene assigned.
- CMP-N-acetylneuraminate [Golgi apparatus] + GQ1c [Golgi apparatus] + 0.000125957 prot_O15466 [peroxisome] → CMP [Golgi apparatus] + GP1calpha [Golgi apparatus]. (No1), no gene assigned.
- GD3 [Golgi apparatus] + UDP-N-acetyl-D-galactosamine [Golgi apparatus] + 4.29432e-08 prot_Q00973 [peroxisome] → GD2 [Golgi apparatus] + UDP [Golgi apparatus]. (No1), no gene assigned.
- GD2 [Golgi apparatus] + UDP-galactose [Golgi apparatus] + 5.08751e-08 prot_O96024 [peroxisome] → GD1b [Golgi apparatus] + UDP [Golgi apparatus]. (No1), no gene assigned.
- GM3 [Golgi apparatus] + UDP-N-acetyl-D-galactosamine [Golgi apparatus] + 4.29432e-08 prot_Q00973 [peroxisome] → GM2 [Golgi apparatus] + UDP [Golgi apparatus]. (No1), no gene assigned.
- GM2 [Golgi apparatus] + UDP-galactose [Golgi apparatus] + 5.08751e-08 prot_O96024 [peroxisome] → GM1 [Golgi apparatus] + UDP [Golgi apparatus]. (No1), no gene assigned.